Path2Models BMID000000140899: Zeatin biosynthesis
Organism: Streptococcus suis (strain SC84)
1 reaction and 1 gene.
The model assigns no subsystems; reactions are grouped by the KEGG pathway of their KEGG reaction, so a group may be only a fragment of its pathway. Arrows are two-way because the pipeline did not curate directions.

- Dimethylallyl diphosphate + polynucleotide ⇌ diphosphate(3-) + tRNA containing 6-isopentenyladenosine in the intracellular. delta2-isopentenyl-diphosphate:tRNA isopentenyltransferase (EC 2.5.1.75, 2.5.1.8), encoded by SSUSC84_1181.